One subsystem of AGORA2 Enterococcus faecalis Ned10, a genome-scale metabolic model of Enterococcus faecalis Ned10, version 2.01: 109 reactions and 6 genes.

- 2-methylpropionyl-ACP,isobutyryl-ACP + H+ + Malonyl-[acyl-carrier protein] → 4-methyl-3-oxo-pentanoyl-ACP + acyl carrier protein + CO2 in the cytosol. 2-methylpropionyl-ACPmalonyl-[acyl-carrier-protein] C-acyltransferase (decarboxylating) (EC 2.3.1.41), encoded by UM7_RS17140 and (UM7_RS17115 or UM7_RS05860).
- 4-methyl-3-oxo-pentanoyl-ACP + H+ + NADPH ⇌ 4-methyl-3-hydroxy-pentanoyl-ACP + NADP+ in the cytosol. 4-methyl-3-oxo-pentanoyl-ACPNADP+ oxidoreductase (EC 1.1.1.100), encoded by UM7_RS17120.
- 3-methylbutanoyl-ACP,isovaleryl-ACP + H+ + Malonyl-[acyl-carrier protein] → 5-methyl-3-oxo-hexanoyl-ACP + acyl carrier protein + CO2 in the cytosol. 3-methylbutanoyl-ACPmalonyl-[acyl-carrier-protein] C-acyltransferase (decarboxylating) (EC 2.3.1.41), encoded by (UM7_RS05860 or UM7_RS17115) and UM7_RS17140.
- 5-methyl-3-oxo-hexanoyl-ACP + H+ + NADPH ⇌ 5-methyl-3-hydroxy-hexanoyl-ACP + NADP+ in the cytosol. 5-methyl-3-oxo-hexanoyl-ACPNADP+ oxidoreductase (EC 1.1.1.100), encoded by UM7_RS17120.
- 5-methyl-3-hydroxy-hexanoyl-ACP → 5-methyl-trans-hex-2-enoyl-ACP + H2O in the cytosol. 5-methyl-3-hydroxy-hexanoyl-ACP hydro-lyase (EC 4.2.1.59), no gene assigned.
- 5-methyl-trans-hex-2-enoyl-ACP + H+ + NADH → 5-methyl-hexanoyl-ACP + NAD+ in the cytosol. 5-methyl-trans-hex-2-enoyl-ACPNAD+ oxidoreductase (A-specific) (EC 1.3.1.9), encoded by UM7_RS05855.
- 5-methyl-hexanoyl-ACP + H+ + Malonyl-[acyl-carrier protein] → 7-methyl-3-oxo-octanoyl-ACP + acyl carrier protein + CO2 in the cytosol. 5-methyl-hexanoyl-ACPmalonyl-[acyl-carrier-protein] C-acyltransferase (decarboxylating) (EC 2.3.1.41), encoded by UM7_RS17140 and (UM7_RS17115 or UM7_RS05860).
- 7-methyl-3-oxo-octanoyl-ACP + H+ + NADPH ⇌ 7-methyl-3-hydroxy-octanoyl-ACP + NADP+ in the cytosol. 7-methyl-3-oxo-octanoyl-ACPNADP+ oxidoreductase (EC 1.1.1.100), encoded by UM7_RS17120.
- 7-methyl-3-hydroxy-octanoyl-ACP → 7-methyl-trans-oct-2-enoyl-ACP + H2O in the cytosol. 7-methyl-3-hydroxy-octanoyl-ACP hydro-lyase (EC 4.2.1.59), no gene assigned.
- 7-methyl-trans-oct-2-enoyl-ACP + H+ + NADH → 7-methyl-octanoyl-ACP + NAD+ in the cytosol. 7-methyl-trans-oct-2-enoyl-ACPNAD+ oxidoreductase (A-specific) (EC 1.3.1.9), encoded by UM7_RS05855.
- 7-methyl-octanoyl-ACP + H+ + Malonyl-[acyl-carrier protein] → 9-methyl-3-oxo-decanoyl-ACP + acyl carrier protein + CO2 in the cytosol. 7-methyl-octanoyl-ACPmalonyl-[acyl-carrier-protein] C-acyltransferase (decarboxylating) (EC 2.3.1.41), encoded by (UM7_RS17115 or UM7_RS05860) and UM7_RS17140.
- 9-methyl-3-oxo-decanoyl-ACP + H+ + NADPH ⇌ 9-methyl-3-hydroxy-decanoyl-ACP + NADP+ in the cytosol. 9-methyl-3-oxo-decanoyl-ACPNADP+ oxidoreductase (EC 1.1.1.100), encoded by UM7_RS17120.
- 9-methyl-3-hydroxy-decanoyl-ACP → 9-methyl-trans-dec-2-enoyl-ACP + H2O in the cytosol. 9-methyl-3-hydroxy-decanoyl-ACP hydro-lyase (EC 4.2.1.59), no gene assigned.
- 9-methyl-trans-dec-2-enoyl-ACP + H+ + NADH → 9-methyl-decanoyl-ACP + NAD+ in the cytosol. 9-methyl-trans-dec-2-enoyl-ACPNAD+ oxidoreductase (A-specific) (EC 1.3.1.9), encoded by UM7_RS05855.
- 9-methyl-decanoyl-ACP + H+ + Malonyl-[acyl-carrier protein] → 11-methyl-3-oxo-dodecanoyl-ACP + acyl carrier protein + CO2 in the cytosol. 9-methyl-decanoyl-ACPmalonyl-[acyl-carrier-protein] C-acyltransferase (decarboxylating) (EC 2.3.1.41), encoded by UM7_RS17140 and (UM7_RS05860 or UM7_RS17115).
- 11-methyl-3-oxo-dodecanoyl-ACP + H+ + NADPH ⇌ 11-methyl-3-hydroxy-dodecanoyl-ACP + NADP+ in the cytosol. 11-methyl-3-oxo-dodecanoyl-ACPNADP+ oxidoreductase (EC 1.1.1.100), encoded by UM7_RS17120.
- 11-methyl-3-hydroxy-dodecanoyl-ACP → 11-methyl-trans-dodec-2-enoyl-ACP + H2O in the cytosol. 11-methyl-3-hydroxy-dodecanoyl-ACP hydro-lyase (EC 4.2.1.59), no gene assigned.
- 11-methyl-trans-dodec-2-enoyl-ACP + H+ + NADH → 11-methyl-dodecanoyl-ACP + NAD+ in the cytosol. 11-methyl-trans-dodec-2-enoyl-ACPNAD+ oxidoreductase (A-specific) (EC 1.3.1.9), encoded by UM7_RS05855.
- 11-methyl-dodecanoyl-ACP + H+ + Malonyl-[acyl-carrier protein] → 13-methyl-3-oxo-tetra-decanoyl-ACP + acyl carrier protein + CO2 in the cytosol. 11-methyl-dodecanoyl-ACPmalonyl-[acyl-carrier-protein] C-acyltransferase (decarboxylating) (EC 2.3.1.41), encoded by UM7_RS17140 and (UM7_RS05860 or UM7_RS17115).
- 13-methyl-3-oxo-tetra-decanoyl-ACP + H+ + NADPH ⇌ 13-methyl-3-hydroxy-tetra-decanoyl-ACP + NADP+ in the cytosol. 13-methyl-3-oxo-tetra-decanoyl-ACPNADP+ oxidoreductase (EC 1.1.1.100), encoded by UM7_RS17120.
- 13-methyl-3-hydroxy-tetra-decanoyl-ACP → 13-methyl-trans-tetra-dec-2-enoyl-ACP + H2O in the cytosol. 13-methyl-3-hydroxy-tetra-decanoyl-ACP hydro-lyase (EC 4.2.1.59), no gene assigned.
- 13-methyl-trans-tetra-dec-2-enoyl-ACP + H+ + NADH → 13-methyl-tetra-decanoyl-ACP + NAD+ in the cytosol. 13-methyl-trans-tetra-dec-2-enoyl-ACPNAD+ oxidoreductase (A-specific) (EC 1.3.1.9), encoded by UM7_RS05855.
- 13-methyl-tetra-decanoyl-ACP + H+ + Malonyl-[acyl-carrier protein] → 15-methyl-3-oxo-hexa-decanoyl-ACP + acyl carrier protein + CO2 in the cytosol. 13-methyl-tetra-decanoyl-ACPmalonyl-[acyl-carrier-protein] C-acyltransferase (decarboxylating) (EC 2.3.1.41), encoded by (UM7_RS05860 or UM7_RS17115) and UM7_RS17140.
- 15-methyl-3-oxo-hexa-decanoyl-ACP + H+ + NADPH ⇌ 15-methyl-3-hydroxy-hexa-decanoyl-ACP + NADP+ in the cytosol. 15-methyl-3-oxo-hexa-decanoyl-ACPNADP+ oxidoreductase (EC 1.1.1.100), encoded by UM7_RS17120.
- 15-methyl-3-hydroxy-hexa-decanoyl-ACP → 15-methyl-trans-hexa-dec-2-enoyl-ACP + H2O in the cytosol. 15-methyl-3-hydroxy-hexa-decanoyl-ACP hydro-lyase (EC 4.2.1.59), no gene assigned.
- 15-methyl-trans-hexa-dec-2-enoyl-ACP + H+ + NADH → 15-methyl-hexa-decanoyl-ACP + NAD+ in the cytosol. 15-methyl-trans-hexa-dec-2-enoyl-ACPNAD+ oxidoreductase (A-specific) (EC 1.3.1.9), encoded by UM7_RS05855.
- 2-methylbutanoyl-ACP,2-methylbutyryl-ACP + H+ + Malonyl-[acyl-carrier protein] → 4-methyl-3-oxo-hexanoyl-ACP + acyl carrier protein + CO2 in the cytosol. 4-methyl-3-oxo-hexanoyl-ACPmalonyl-[acyl-carrier-protein] C-acyltransferase (decarboxylating) (EC 2.3.1.41), encoded by UM7_RS17140 and (UM7_RS17115 or UM7_RS05860).
- 4-methyl-3-oxo-hexanoyl-ACP + H+ + NADPH ⇌ 4-methyl-3-hydroxy-hexanoyl-ACP + NADP+ in the cytosol. 4-methyl-3-oxo-hexanoyl-ACPNADP+ oxidoreductase (EC 1.1.1.100), encoded by UM7_RS17120.
- 4-methyl-3-hydroxy-hexanoyl-ACP → 4-methyl-trans-hex-2-enoyl-ACP + H2O in the cytosol. 4-methyl-3-hydroxy-hexanoyl-ACP hydro-lyase (EC 4.2.1.59), no gene assigned.
- 4-methyl-trans-hex-2-enoyl-ACP + H+ + NADH → 4-methyl-hexanoyl-ACP + NAD+ in the cytosol. 4-methyl-trans-hex-2-enoyl-ACPNAD+ oxidoreductase (A-specific) (EC 1.3.1.9), encoded by UM7_RS05855.
- 4-methyl-hexanoyl-ACP + H+ + Malonyl-[acyl-carrier protein] → 6-methyl-3-oxo-octanoyl-ACP + acyl carrier protein + CO2 in the cytosol. 4-methyl-hexanoyl-ACPmalonyl-[acyl-carrier-protein] C-acyltransferase (decarboxylating) (EC 2.3.1.41), encoded by UM7_RS17140 and (UM7_RS05860 or UM7_RS17115).
- 6-methyl-3-oxo-octanoyl-ACP + H+ + NADPH ⇌ 6-methyl-3-hydroxy-octanoyl-ACP + NADP+ in the cytosol. 6-methyl-3-oxo-octanoyl-ACPNADP+ oxidoreductase (EC 1.1.1.100), encoded by UM7_RS17120.
- 6-methyl-3-hydroxy-octanoyl-ACP → 6-methyl-trans-oct-2-enoyl-ACP + H2O in the cytosol. 6-methyl-3-hydroxy-octanoyl-ACP hydro-lyase (EC 4.2.1.59), no gene assigned.
- 6-methyl-trans-oct-2-enoyl-ACP + H+ + NADH → 6-methyl-octanoyl-ACP + NAD+ in the cytosol. 6-methyl-trans-oct-2-enoyl-ACPNAD+ oxidoreductase (A-specific) (EC 1.3.1.9), encoded by UM7_RS05855.
- 6-methyl-octanoyl-ACP + H+ + Malonyl-[acyl-carrier protein] → 8-methyl-3-oxo-decanoyl-ACP + acyl carrier protein + CO2 in the cytosol. 6-methyl-octanoyl-ACPmalonyl-[acyl-carrier-protein] C-acyltransferase (decarboxylating) (EC 2.3.1.41), encoded by (UM7_RS05860 or UM7_RS17115) and UM7_RS17140.
- 8-methyl-3-oxo-decanoyl-ACP + H+ + NADPH ⇌ 8-methyl-3-hydroxy-decanoyl-ACP + NADP+ in the cytosol. 8-methyl-3-oxo-decanoyl-ACPNADP+ oxidoreductase (EC 1.1.1.100), encoded by UM7_RS17120.
- 8-methyl-3-hydroxy-decanoyl-ACP → 8-methyl-trans-dec-2-enoyl-ACP + H2O in the cytosol. 8-methyl-3-hydroxy-decanoyl-ACP hydro-lyase (EC 4.2.1.59), no gene assigned.
- 8-methyl-trans-dec-2-enoyl-ACP + H+ + NADH → 8-methyl-decanoyl-ACP + NAD+ in the cytosol. 8-methyl-trans-dec-2-enoyl-ACPNAD+ oxidoreductase (A-specific) (EC 1.3.1.9), encoded by UM7_RS05855.
- 8-methyl-decanoyl-ACP + H+ + Malonyl-[acyl-carrier protein] → 10-methyl-3-oxo-dodecanoyl-ACP + acyl carrier protein + CO2 in the cytosol. 8-methyl-decanoyl-ACPmalonyl-[acyl-carrier-protein] C-acyltransferase (decarboxylating) (EC 2.3.1.41), encoded by UM7_RS17140 and (UM7_RS17115 or UM7_RS05860).
- 10-methyl-3-oxo-dodecanoyl-ACP + H+ + NADPH ⇌ 10-methyl-3-hydroxy-dodecanoyl-ACP + NADP+ in the cytosol. 10-methyl-3-oxo-dodecanoyl-ACPNADP+ oxidoreductase (EC 1.1.1.100), encoded by UM7_RS17120.
- 10-methyl-3-hydroxy-dodecanoyl-ACP → 10-methyl-trans-dodec-2-enoyl-ACP + H2O in the cytosol. 10-methyl-3-hydroxy-dodecanoyl-ACP hydro-lyase (EC 4.2.1.59), no gene assigned.
- 10-methyl-trans-dodec-2-enoyl-ACP + H+ + NADH → 10-methyl-dodecanoyl-ACP + NAD+ in the cytosol. 10-methyl-trans-dodec-2-enoyl-ACPNAD+ oxidoreductase (A-specific) (EC 1.3.1.9), encoded by UM7_RS05855.
- 10-methyl-dodecanoyl-ACP + H+ + Malonyl-[acyl-carrier protein] → 12-methyl-3-oxo-tetra-decanoyl-ACP + acyl carrier protein + CO2 in the cytosol. 10-methyl-dodecanoyl-ACPmalonyl-[acyl-carrier-protein] C-acyltransferase (decarboxylating) (EC 2.3.1.41), encoded by (UM7_RS05860 or UM7_RS17115) and UM7_RS17140.
- 12-methyl-3-oxo-tetra-decanoyl-ACP + H+ + NADPH ⇌ 12-methyl-3-hydroxy-tetra-decanoyl-ACP + NADP+ in the cytosol. 12-methyl-3-oxo-tetra-decanoyl-ACPNADP+ oxidoreductase (EC 1.1.1.100), encoded by UM7_RS17120.
- 12-methyl-3-hydroxy-tetra-decanoyl-ACP → 12-methyl-trans-tetra-dec-2-enoyl-ACP + H2O in the cytosol. 12-methyl-3-hydroxy-tetra-decanoyl-ACP hydro-lyase (EC 4.2.1.59), no gene assigned.
- 12-methyl-trans-tetra-dec-2-enoyl-ACP + H+ + NADH → 12-methyl-tetra-decanoyl-ACP + NAD+ in the cytosol. 12-methyl-trans-tetra-dec-2-enoyl-ACPNAD+ oxidoreductase (A-specific) (EC 1.3.1.9), encoded by UM7_RS05855.
- 12-methyl-tetra-decanoyl-ACP + H+ + Malonyl-[acyl-carrier protein] → 14-methyl-3-oxo-hexa-decanoyl-ACP + acyl carrier protein + CO2 in the cytosol. 12-methyl-tetra-decanoyl-ACPmalonyl-[acyl-carrier-protein] C-acyltransferase (decarboxylating) (EC 2.3.1.41), encoded by UM7_RS17140 and (UM7_RS17115 or UM7_RS05860).
- 14-methyl-3-oxo-hexa-decanoyl-ACP + H+ + NADPH ⇌ 14-methyl-3-hydroxy-hexa-decanoyl-ACP + NADP+ in the cytosol. 14-methyl-3-oxo-hexa-decanoyl-ACPNADP+ oxidoreductase (EC 1.1.1.100), encoded by UM7_RS17120.
- 14-methyl-3-hydroxy-hexa-decanoyl-ACP → 14-methyl-trans-hexa-dec-2-enoyl-ACP + H2O in the cytosol. 14-methyl-3-hydroxy-hexa-decanoyl-ACP hydro-lyase (EC 4.2.1.59), no gene assigned.
- 14-methyl-trans-hexa-dec-2-enoyl-ACP + H+ + NADH → 14-methyl-hexa-decanoyl-ACP + NAD+ in the cytosol. 14-methyl-trans-hexa-dec-2-enoyl-ACPNAD+ oxidoreductase (A-specific) (EC 1.3.1.9), encoded by UM7_RS05855.
- 10-methyl-trans-undec-2-enoyl-ACP + H+ + NADH → 10-methyl-undecanoyl-ACP + NAD+ in the cytosol. 10-methyl-trans-undec-2-enoyl-ACPNAD+ oxidoreductase (A-specific) (EC 1.3.1.9), encoded by UM7_RS05855.
- 10-methyl-undecanoyl-ACP + H+ + Malonyl-[acyl-carrier protein] → 12-methyl-3-oxo-tridecanoyl-ACP + acyl carrier protein + CO2 in the cytosol. 10-methyl-undecanoyl-ACPmalonyl-[acyl-carrier-protein] C-acyltransferase (decarboxylating) (EC 2.3.1.41), encoded by (UM7_RS17115 or UM7_RS05860) and UM7_RS17140.
- 12-methyl-3-oxo-tridecanoyl-ACP + H+ + NADPH ⇌ 12-methyl-3-hydroxy-tridecanoyl-ACP + NADP+ in the cytosol. 12-methyl-3-oxo-tridecanoyl-ACPNADP+ oxidoreductase (EC 1.1.1.100), encoded by UM7_RS17120.
- 12-methyl-trans-tridec-2-enoyl-ACP + H+ + NADH → 12-methyl-tridecanoyl-ACP + NAD+ in the cytosol. 12-methyl-trans-tridec-2-enoyl-ACPNAD+ oxidoreductase (A-specific) (EC 1.3.1.9), encoded by UM7_RS05855.
- 12-methyl-tridecanoyl-ACP + H+ + Malonyl-[acyl-carrier protein] → 14-methyl-3-oxo-pentadecanoyl-ACP + acyl carrier protein + CO2 in the cytosol. 12-methyl-tridecanoyl-ACPmalonyl-[acyl-carrier-protein] C-acyltransferase (decarboxylating) (EC 2.3.1.41), encoded by UM7_RS17140 and (UM7_RS05860 or UM7_RS17115).
- 14-methyl-3-oxo-pentadecanoyl-ACP + H+ + NADPH ⇌ 14-methyl-3-hydroxy-pentadecanoyl-ACP + NADP+ in the cytosol. 14-methyl-3-oxo-pentadecanoyl-ACPNADP+ oxidoreductase (EC 1.1.1.100), encoded by UM7_RS17120.
- 14-methyl-trans-pentadec-2-enoyl-ACP + H+ + NADH → 14-methyl-pentadecanoyl-ACP + NAD+ in the cytosol. 14-methyl-trans-pentadec-2-enoyl-ACPNAD+ oxidoreductase (A-specific) (EC 1.3.1.9), encoded by UM7_RS05855.
- 4-methyl-trans-pent-2-enoyl-ACP + H+ + NADH → 4-methyl-pentanoyl-ACP + NAD+ in the cytosol. 4-methyl-trans-pent-2-enoyl-ACPNAD+ oxidoreductase (A-specific) (EC 1.3.1.9), encoded by UM7_RS05855.
- 4-methyl-pentanoyl-ACP + H+ + Malonyl-[acyl-carrier protein] → 6-methyl-3-oxo-heptanoyl-ACP + acyl carrier protein + CO2 in the cytosol. 4-methyl-pentanoyl-ACPmalonyl-[acyl-carrier-protein] C-acyltransferase (decarboxylating) (EC 2.3.1.41), encoded by UM7_RS17140 and (UM7_RS05860 or UM7_RS17115).
- 6-methyl-3-oxo-heptanoyl-ACP + H+ + NADPH ⇌ 6-methyl-3-hydroxy-heptanoyl-ACP + NADP+ in the cytosol. 6-methyl-3-oxo-heptanoyl-ACPNADP+ oxidoreductase (EC 1.1.1.100), encoded by UM7_RS17120.
- 6-methyl-trans-hept-2-enoyl-ACP + H+ + NADH → 6-methyl-heptanoyl-ACP + NAD+ in the cytosol. 6-methyl-trans-hept-2-enoyl-ACPNAD+ oxidoreductase (A-specific) (EC 1.3.1.9), encoded by UM7_RS05855.
- 6-methyl-heptanoyl-ACP + H+ + Malonyl-[acyl-carrier protein] → 8-methyl-3-oxo-nonanoyl-ACP + acyl carrier protein + CO2 in the cytosol. 6-methyl-heptanoyl-ACPmalonyl-[acyl-carrier-protein] C-acyltransferase (decarboxylating) (EC 2.3.1.41), encoded by (UM7_RS05860 or UM7_RS17115) and UM7_RS17140.
- 8-methyl-3-oxo-nonanoyl-ACP + H+ + NADPH ⇌ 8-methyl-3-hydroxy-nonanoyl-ACP + NADP+ in the cytosol. 8-methyl-3-oxo-nonanoyl-ACPNADP+ oxidoreductase (EC 1.1.1.100), encoded by UM7_RS17120.
- 8-methyl-trans-non-2-enoyl-ACP + H+ + NADH → 8-methyl-nonanoyl-ACP + NAD+ in the cytosol. 8-methyl-trans-non-2-enoyl-ACPNAD+ oxidoreductase (A-specific) (EC 1.3.1.9), encoded by UM7_RS05855.
- 8-methyl-nonanoyl-ACP + H+ + Malonyl-[acyl-carrier protein] → 10-methyl-3-oxo-undecanoyl-ACP + acyl carrier protein + CO2 in the cytosol. 8-methyl-nonanoyl-ACPmalonyl-[acyl-carrier-protein] C-acyltransferase (decarboxylating) (EC 2.3.1.41), encoded by (UM7_RS17115 or UM7_RS05860) and UM7_RS17140.
- 10-methyl-3-oxo-undecanoyl-ACP + H+ + NADPH ⇌ 10-methyl-3-hydroxy-undecanoyl-ACP + NADP+ in the cytosol. 10-methyl-3-oxo-undecanoyl-ACPNADP+ oxidoreductase (EC 1.1.1.100), encoded by UM7_RS17120.
- ATP + CoA + tetradecanoate (n-C14:0) → AMP + Diphosphate + Tetradecanoyl-CoA (n-C14:0CoA) in the cytosol. Fatty-Acid- Coenzyme A Ligase (Tetradecanoate) (EC 6.2.1.3), encoded by UM7_RS06405.
- ATP + CoA + Hexadecanoate (n-C16:0) → AMP + Palmitoyl-CoA (n-C16:0CoA) + Diphosphate in the cytosol. C160 Fatty Acid Activation (EC 6.2.1.3), encoded by UM7_RS06405.
- ATP + CoA + Hexadecenoate (n-C16:1) ⇌ AMP + Hexadecenoyl-CoA (n-C16:1CoA) + Diphosphate in the cytosol. Fatty-Acid- Coenzyme A Ligase (Hexadecenoate), encoded by UM7_RS06405.
- ATP + CoA + octadecanoate (n-C18:0) → AMP + Diphosphate + Stearoyl-CoA (n-C18:0CoA) in the cytosol. C180 Fatty Acid Activation (EC 6.2.1.3), encoded by UM7_RS06405.
- ATP + CoA + octadecenoate (n-C18:1) → AMP + Octadecenoyl-CoA (n-C18:1CoA) + Diphosphate in the cytosol. C181 Fatty Acid Activation (EC 6.2.1.3), encoded by UM7_RS06405.
- ATP + CoA + Fatty acid (Anteiso-C15:0) ⇌ fa4coa,Anteiso-C15:0 CoA Anteisopentadecanoyl-CoA + AMP + Diphosphate in the cytosol. fatty-acid--CoA ligase (ANTEISO15) (EC 6.2.1.3), encoded by UM7_RS06405.
- ATP + CoA + Fatty acid (Anteiso-C17:0) ⇌ fa12coa,Anteiso-C17:0 CoA Anteisoheptadecanoyl-CoA + AMP + Diphosphate in the cytosol. fatty-acid--CoA ligase (ANTEISO17) (EC 6.2.1.3), encoded by UM7_RS06405.
- ATP + CoA + Fatty acid (Iso-C14:0) ⇌ AMP + fa1coa,Iso-C14:0 CoA Isotetradecanoyl-CoA + Diphosphate in the cytosol. fatty-acid--CoA ligase (ISO14) (EC 6.2.1.3), encoded by UM7_RS06405.
- ATP + CoA + Fatty acid (Iso-C15:0) ⇌ AMP + fa3coa,Iso-C15:0 CoA Isopentadecanoyl-CoA + Diphosphate in the cytosol. fatty-acid--CoA ligase (ISO15) (EC 6.2.1.3), encoded by UM7_RS06405.
- ATP + CoA + Fatty acid (iso-C16:0) ⇌ AMP + fa6coa,Iso-C16:0 CoA Isohexadecanoyl-CoA + Diphosphate in the cytosol. fatty-acid--CoA ligase (ISO16) (EC 6.2.1.3), encoded by UM7_RS06405.
- ATP + CoA + Fatty acid (Iso-C17:0) ⇌ AMP + fa11coa, Iso-C17:0 CoA Isoheptadecanoyl-CoA + Diphosphate in the cytosol. fatty-acid--CoA ligase (ISO17) (EC 6.2.1.3), encoded by UM7_RS06405.
- Acetyl-ACP + H+ + Malonyl-[acyl-carrier protein] → acyl carrier protein + Acetoacetyl-ACP + CO2 in the cytosol. beta-ketoacyl-ACP synthase (EC 2.3.1.41), encoded by (UM7_RS17115 or UM7_RS05860) and UM7_RS17140.
- Acetoacetyl-ACP + H+ + NADPH ⇌ (3R)-3-Hydroxyacyl-[acyl-carrier protein] + NADP+ in the cytosol. 3-oxoacyl-[acyl-carrier-protein] reductase (n-C4:0) (EC 1.1.1.100), encoded by UM7_RS17120.
- (3R)-3-Hydroxyacyl-[acyl-carrier protein] → But-2-enoyl-[acyl-carrier protein] + H2O in the cytosol. 3-hydroxyacyl-[acyl-carrier-protein] dehydratase (n-C4:0) (EC 4.2.1.59), no gene assigned.
- But-2-enoyl-[acyl-carrier protein] + H+ + NADH → Butyryl-ACP (n-C4:0ACP) + NAD+ in the cytosol. enoyl-[acyl-carrier-protein] reductase (NADH) (n-C4:0) (EC 1.3.1.9), encoded by UM7_RS05855.
- Butyryl-ACP (n-C4:0ACP) + H+ + Malonyl-[acyl-carrier protein] → 3-Oxohexanoyl-[acyl-carrier protein] + acyl carrier protein + CO2 in the cytosol. 3-oxoacyl-[acyl-carrier-protein] synthase (n-C6:0) (EC 2.3.1.41), encoded by UM7_RS17140 and (UM7_RS17115 or UM7_RS05860).
- 3-Oxohexanoyl-[acyl-carrier protein] + H+ + NADPH ⇌ (R)-3-Hydroxyhexanoyl-[acyl-carrier protein] + NADP+ in the cytosol. 3-oxoacyl-[acyl-carrier-protein] reductase (n-C6:0) (EC 1.1.1.100), encoded by UM7_RS17120.
- (R)-3-Hydroxyhexanoyl-[acyl-carrier protein] → H2O + trans-Hex-2-enoyl-[acyl-carrier protein] in the cytosol. 3-hydroxyacyl-[acyl-carrier-protein] dehydratase (n-C6:0) (EC 4.2.1.59), no gene assigned.
- H+ + NADH + trans-Hex-2-enoyl-[acyl-carrier protein] → Hexanoyl-ACP (n-C6:0ACP) + NAD+ in the cytosol. enoyl-[acyl-carrier-protein] reductase (NADH) (n-C6:0) (EC 1.3.1.9), encoded by UM7_RS05855.
- H+ + Hexanoyl-ACP (n-C6:0ACP) + Malonyl-[acyl-carrier protein] → 3-Oxooctanoyl-[acyl-carrier protein] + acyl carrier protein + CO2 in the cytosol. 3-oxoacyl-[acyl-carrier-protein] synthase (n-C8:0) (EC 2.3.1.41), encoded by (UM7_RS05860 or UM7_RS17115) and UM7_RS17140.
- 3-Oxooctanoyl-[acyl-carrier protein] + H+ + NADPH ⇌ (R)-3-Hydroxyoctanoyl-[acyl-carrier protein] + NADP+ in the cytosol. 3-oxoacyl-[acyl-carrier-protein] reductase (n-C8:0) (EC 1.1.1.100), encoded by UM7_RS17120.
- (R)-3-Hydroxyoctanoyl-[acyl-carrier protein] → H2O + trans-Oct-2-enoyl-[acyl-carrier protein] in the cytosol. 3-hydroxyacyl-[acyl-carrier-protein] dehydratase (n-C8:0) (EC 4.2.1.59), no gene assigned.
- H+ + NADH + trans-Oct-2-enoyl-[acyl-carrier protein] → NAD+ + Octanoyl-ACP (n-C8:0ACP) in the cytosol. enoyl-[acyl-carrier-protein] reductase (NADH) (n-C8:0) (EC 1.3.1.9), encoded by UM7_RS05855.
- H+ + Malonyl-[acyl-carrier protein] + Octanoyl-ACP (n-C8:0ACP) → 3-Oxodecanoyl-[acyl-carrier protein] + acyl carrier protein + CO2 in the cytosol. 3-oxoacyl-[acyl-carrier-protein] synthase (n-C10:0) (EC 2.3.1.41), encoded by UM7_RS17140 and (UM7_RS05860 or UM7_RS17115).
- 3-Oxodecanoyl-[acyl-carrier protein] + H+ + NADPH ⇌ (R)-3-Hydroxydecanoyl-[acyl-carrier protein] + NADP+ in the cytosol. 3-oxoacyl-[acyl-carrier-protein] reductase (n-C10:0) (EC 1.1.1.100), encoded by UM7_RS17120.
- (R)-3-Hydroxydecanoyl-[acyl-carrier protein] → H2O + trans-Dec-2-enoyl-[acyl-carrier protein] in the cytosol. 3-hydroxyacyl-[acyl-carrier-protein] dehydratase (n-C10:0) (EC 4.2.1.59), no gene assigned.
- H+ + NADH + trans-Dec-2-enoyl-[acyl-carrier protein] → Decanoyl-ACP (n-C10:0ACP) + NAD+ in the cytosol. enoyl-[acyl-carrier-protein] reductase (NADH) (n-C10:0) (EC 1.3.1.9), encoded by UM7_RS05855.
- Decanoyl-ACP (n-C10:0ACP) + H+ + Malonyl-[acyl-carrier protein] → 3-Oxododecanoyl-[acyl-carrier protein] + acyl carrier protein + CO2 in the cytosol. 3-oxoacyl-[acyl-carrier-protein] synthase (n-C12:0) (EC 2.3.1.41), encoded by (UM7_RS17115 or UM7_RS05860) and UM7_RS17140.
- 3-Oxododecanoyl-[acyl-carrier protein] + H+ + NADPH ⇌ (R)-3-Hydroxydodecanoyl-[acyl-carrier protein] + NADP+ in the cytosol. 3-oxoacyl-[acyl-carrier-protein] reductase (n-C12:0) (EC 1.1.1.100), encoded by UM7_RS17120.
- (R)-3-Hydroxydodecanoyl-[acyl-carrier protein] → H2O + trans-Dodec-2-enoyl-[acyl-carrier protein] in the cytosol. 3-hydroxyacyl-[acyl-carrier-protein] dehydratase (n-C12:0) (EC 4.2.1.59), no gene assigned.
- H+ + NADH + trans-Dodec-2-enoyl-[acyl-carrier protein] → Dodecanoyl-ACP (n-C12:0ACP) + NAD+ in the cytosol. enoyl-[acyl-carrier-protein] reductase (NADH) (n-C12:0) (EC 1.3.1.9), encoded by UM7_RS05855.
- Dodecanoyl-ACP (n-C12:0ACP) + H+ + Malonyl-[acyl-carrier protein] → 3-Oxotetradecanoyl-[acyl-carrier protein] + acyl carrier protein + CO2 in the cytosol. 3-oxoacyl-[acyl-carrier-protein] synthase (n-C14:0) (EC 2.3.1.41), encoded by UM7_RS17140 and (UM7_RS05860 or UM7_RS17115).
- 3-Oxotetradecanoyl-[acyl-carrier protein] + H+ + NADPH ⇌ (R)-3-Hydroxytetradecanoyl-[acyl-carrier protein] + NADP+ in the cytosol. 3-oxoacyl-[acyl-carrier-protein] reductase (n-C14:0) (EC 1.1.1.100), encoded by UM7_RS17120.
- (R)-3-Hydroxytetradecanoyl-[acyl-carrier protein] → H2O + trans-Tetradec-2-enoyl-[acyl-carrier protein] in the cytosol. 3-hydroxyacyl-[acyl-carrier-protein] dehydratase (n-C14:0) (EC 4.2.1.59), no gene assigned.
- H+ + NADH + trans-Tetradec-2-enoyl-[acyl-carrier protein] → Myristoyl-ACP (n-C14:0ACP) + NAD+ in the cytosol. enoyl-[acyl-carrier-protein] reductase (NADH) (n-C14:0) (EC 1.3.1.9), encoded by UM7_RS05855.
- H+ + Malonyl-[acyl-carrier protein] + Myristoyl-ACP (n-C14:0ACP) → 3-Oxohexadecanoyl-[acyl-carrier protein] + acyl carrier protein + CO2 in the cytosol. 3-oxoacyl-[acyl-carrier-protein] synthase (n-C16:0) (EC 2.3.1.41), encoded by UM7_RS17140 and (UM7_RS05860 or UM7_RS17115).
- 3-Oxohexadecanoyl-[acyl-carrier protein] + H+ + NADPH ⇌ R-3-hydroxypalmitoyl-[acyl-carrier protein] + NADP+ in the cytosol. 3-oxoacyl-[acyl-carrier-protein] reductase (n-C16:0) (EC 1.1.1.100), encoded by UM7_RS17120.
- R-3-hydroxypalmitoyl-[acyl-carrier protein] → H2O + trans-Hexadec-2-enoyl-[acyl-carrier protein] in the cytosol. 3-hydroxyacyl-[acyl-carrier-protein] dehydratase (n-C16:0) (EC 4.2.1.59), no gene assigned.
- H+ + NADH + trans-Hexadec-2-enoyl-[acyl-carrier protein] → NAD+ + Palmitoyl-ACP (n-C16:0ACP) in the cytosol. enoyl-[acyl-carrier-protein] reductase (NADH) (n-C16:0) (EC 1.3.1.9), encoded by UM7_RS05855.
- H+ + Malonyl-[acyl-carrier protein] + Palmitoyl-ACP (n-C16:0ACP) → 3-Oxooctadecanoyl-[acyl-carrier protein] + acyl carrier protein + CO2 in the cytosol. 3-oxoacyl-[acyl-carrier-protein] synthase (n-C18:0) (EC 2.3.1.41), encoded by UM7_RS17140 and (UM7_RS05860 or UM7_RS17115).
- 3-Oxooctadecanoyl-[acyl-carrier protein] + H+ + NADPH ⇌ (R)-3-Hydroxyoctadecanoyl-[acyl-carrier protein] + NADP+ in the cytosol. 3-oxoacyl-[acyl-carrier-protein] reductase (n-C18:0) (EC 1.1.1.100), encoded by UM7_RS17120.
- (R)-3-Hydroxyoctadecanoyl-[acyl-carrier protein] → H2O + trans-octadec-2-enoyl-[acyl-carrier protein] in the cytosol. 3-hydroxyacyl-[acyl-carrier-protein] dehydratase (n-C18:0) (EC 4.2.1.59), no gene assigned.
- H+ + NADH + trans-octadec-2-enoyl-[acyl-carrier protein] → NAD+ + Octadecanoyl-ACP (n-C18:0ACP) in the cytosol. enoyl-[acyl-carrier-protein] reductase (NADH) (n-C18:0) (EC 1.3.1.9), encoded by UM7_RS05855.

Genes: UM7_RS17120, UM7_RS17140, UM7_RS05860, UM7_RS17115, UM7_RS05855, UM7_RS06405

Subsystem: Fatty acid synthesis